Cardiolipin Biosynthesis CL(18:2(9Z,12Z)/22:5(4Z,7Z,10Z,13Z,16Z)/18:1(9Z)/20:2(11Z,14Z)) (SMP0339856)

Organism: Mus musculus
Category: Metabolite Pathway / Metabolic

Description:
Cardiolipin (CL) is an important component of the inner mitochondrial membrane where it constitutes about 20% of the total lipid composition. It is essential for the optimal function of numerous enzymes that are involved in mitochondrial energy metabolism (Wikipedia). Cardiolipin biosynthesis occurs mainly in the mitochondria, but there also exists an alternative synthesis route for CDP-diacylglycerol that takes place in the endoplasmic reticulum. This second route may supplement this pathway. All membrane-localized enzymes are coloured dark green in the image. First, dihydroxyacetone phosphate (or glycerone phosphate) from glycolysis is used by the cytosolic enzyme glycerol-3-phosphate dehydrogenase [NAD(+)] to synthesize sn-glycerol 3-phosphate. Second, the mitochondrial outer membrane enzyme glycerol-3-phosphate acyltransferase esterifies an acyl-group to the sn-1 position of sn-glycerol 3-phosphate to form 1-acyl-sn-glycerol 3-phosphate (lysophosphatidic acid or LPA). Third, the enzyme 1-acyl-sn-glycerol-3-phosphate acyltransferase converts LPA into phosphatidic acid (PA or 1,2-diacyl-sn-glycerol 3-phosphate) by esterifying an acyl-group to the sn-2 position of the glycerol backbone. PA is then transferred to the inner mitochondrial membrane to continue cardiolipin synthesis. Fourth, magnesium-dependent phosphatidate cytidylyltransferase catalyzes the conversion of PA into CDP-diacylglycerol. Fifth, CDP-diacylglycerol--glycerol-3-phosphate 3-phosphatidyltransferase synthesizes phosphatidylglycerophosphate (PGP). Sixth, phosphatidylglycerophosphatase and protein-tyrosine phosphatase dephosphorylates PGP to form phosphatidylglycerol (PG). Last, cardiolipin synthase catalyzes the synthesis of cardiolipin by transferring a phosphatidyl group from a second CDP-diacylglycerol to PG. It requires a divalent metal cation cofactor.

References:
PMID 3027100, PMID 3755721, PMID 3015943, PMID 1721057, PMID 16682971, PMID 16141072